Benzoate degradation in an organism or community that the file does not name
Subsystem of Psychrobacter_sp_S10_bc08_testmultiplegenomes (TheMEMOLab/SalmonMicrobialGenomeAtlas_SMGA), a genome-scale metabolic model of an organism or community that the file does not name. It holds 3 reactions and 4 genes.
The model file names no subsystems; reactions are grouped by the subsystem or pathway that their identifiers have in BiGG, VMH, KEGG or MetaCyc, so a group may be only a fragment of its pathway.

reaction | equation | compartment | EC | gene rule | PMID
R_rxn02483: 4 Carboxymuconolactone carboxy lyase | H+ + 2c25dho => CO2 + 5-Oxo-4,5-dihydrofuran-2-acetate | cytosol | 4.1.1.44 | Psychrobacter_sp._S10_bc08__testmultiplegenomes.RAST.CDS.1790 | -
R_rxn02144: 4 carboxymethylbut 3 en 4 olide enol lactonohydrolase | H2O + 5-Oxo-4,5-dihydrofuran-2-acetate => H+ + 3-Oxoadipate | cytosol | 3.1.1.24 | Psychrobacter_sp._S10_bc08__testmultiplegenomes.RAST.CDS.1795 | -
R_rxn02143: Succinyl CoA 3 oxoadipate CoA transferase | 5 H+ + Succinyl-CoA + 3-Oxoadipate <=> Succinate + 3-Oxoadipyl-CoA | cytosol | 2.8.3.6 | Psychrobacter_sp._S10_bc08__testmultiplegenomes.RAST.CDS.2725 or Psychrobacter_sp._S10_bc08__testmultiplegenomes.RAST.CDS.2726 | -

Genes: Psychrobacter_sp._S10_bc08__testmultiplegenomes.RAST.CDS.2725, Psychrobacter_sp._S10_bc08__testmultiplegenomes.RAST.CDS.2726, Psychrobacter_sp._S10_bc08__testmultiplegenomes.RAST.CDS.1795, Psychrobacter_sp._S10_bc08__testmultiplegenomes.RAST.CDS.1790